1273103.0 (lanl/friendlyNets): Riboflavin metabolism
Organism: Megasphaera sp. NM10
9 reactions and 6 genes.
The model file names no subsystems; reactions are grouped by the subsystem or pathway that their identifiers have in BiGG, VMH, KEGG or MetaCyc, so a group may be only a fragment of its pathway.

reaction | equation | compartment | EC | gene rule | PMID
rxn05040_c0: D-ribulose 5-phosphate formate-lyase (L-3,4-dihydroxybutan-2-one 4-phosphate-forming) | D-Ribulose5-phosphate -> Formate + 3-4-dihydroxy-2-butanone4-phosphate + H+ | cytosol | 4.1.99.12 | EPP14787.1 | -
rxn03080_c0: 5-amino-6-(D-ribitylamino)uracil butanedionetransferase | 4--1-D-Ribitylamino-5-aminouracil + 3-4-dihydroxy-2-butanone4-phosphate -> 6-7-Dimethyl-8--1-D-ribityllumazine + 2 H2O + Phosphate + H+ | cytosol | 2.5.1.78 | EPP18020.1 | -
rxn00048_c0: 6,7-Dimethyl-8-(1-D-ribityl)lumazine:6,7-dimethyl-8-(1-D-ribityl)lumazine 2,3-butanediyltransferase | H+ + 2 6-7-Dimethyl-8--1-D-ribityllumazine -> Riboflavin + 4--1-D-Ribitylamino-5-aminouracil | cytosol | 2.5.1.9 | EPP18021.1 | -
rxn00392_c0: ATP:riboflavin 5'-phosphotransferase | Riboflavin + ATP -> FMN + ADP + H+ | cytosol | 2.7.1.26 | EPP18609.1 | -
rxn00122_c0: ATP:FMN adenylyltransferase | ATP + FMN -> PPi + FAD | cytosol | 2.7.7.2 | EPP18609.1 | -
rxn00300_c0: GTP 7,8-8,9-dihydrolase (diphosphate-forming) | 3 H2O + GTP -> 2,5-Diamino-6-(5'-phosphoribosylamino)-4-pyrimidineone + PPi + Formate + 3 H+ | cytosol | 3.5.4.25 | EPP14787.1 | -
rxn02475_c0: 2,5-Diamino-6-hydroxy-4-(5-phosphoribosylamino)-pyrimidine 2-aminohydrolase | H2O + H+ + 2,5-Diamino-6-(5'-phosphoribosylamino)-4-pyrimidineone -> 5-Amino-6--5-phosphoribosylaminouracil + NH3 | cytosol | 3.5.4.26 | EPP14673.1 or EPP18022.1 | -
rxn02474_c0: 5-amino-6-(5-phosphoribitylamino)uracil:NADP+ 1'-oxidoreductase | 5-Amino-6--5-phosphoribitylaminouracil + NADP <-> NADPH + H+ + 5-Amino-6--5-phosphoribosylaminouracil | cytosol | 1.1.1.193 | EPP14673.1 or EPP18022.1 | -
rxn10506_c0: 2,5-diamino-6-ribitylamino-4(3H)-pyrimidinone 5'-phosphate deaminase | 2,5-diamino-6-ribitylamino-4(3H)-pyrimidinone 5'-phosphate + H2O + H+ -> NH3 + 5-Amino-6--5-phosphoribitylaminouracil | cytosol | 3.5.4.- | EPP14673.1 or EPP18022.1 | -

Genes: EPP14787.1, EPP18609.1, EPP18020.1, EPP18021.1, EPP14673.1, EPP18022.1